KBase model GCF_000248095.2, a genome-scale metabolic model of Limosilactobacillus mucosae LM1: subsystems with one or two reactions
The model file names no subsystems; reactions are grouped by the subsystem or pathway that their identifiers have in BiGG, VMH, KEGG or MetaCyc, so a group may be only a fragment of its pathway.

- H2O + ATP + GTP + Sulfate <-> Phosphate + PPi + GDP + H+ + APS in the cytosol. Sulfate adenyltransferase, encoded by LBLM1_RS11535.
- H2S2O3 + O-Acetyl-L-serine + trdrd -> Acetate + H+ + Sulfite + L-Cysteine + trdox in the cytosol. O3-acetyl-L-serine:thiosulfate 2-amino-2-carboxyethyltransferase (reducing, L-cysteine-forming) (EC 2.5.1.47, 2.5.1.49), encoded by LBLM1_RS03435.
Subsystem: Cysteine Metabolism

- S-Ribosylhomocysteine -> Homocysteine + 4-5-dihydroxy-2-3-pentanedione in the cytosol. S-ribosylhomocysteine lyase (EC 4.4.1.21), encoded by LBLM1_RS01265.
Subsystem: S-adenosyl-L-methionine cycle I

- H2O + PPi -> 2 Phosphate + H+ in the cytosol. diphosphate phosphohydrolase (EC 3.6.1.1), encoded by LBLM1_RS04555.
Subsystem: (aminomethyl)phosphonate degradation

- ATP + Acetate <-> ADP + Acetylphosphate in the cytosol. ATP:acetate phosphotransferase (EC 2.7.2.1, 2.7.2.15), encoded by LBLM1_RS08170.
- Phosphate + Acetyl-CoA <-> CoA + Acetylphosphate in the cytosol. acetyl-CoA:phosphate acetyltransferase (EC 2.3.1.8), encoded by LBLM1_RS09060.
Subsystem: Taurine and hypotaurine metabolism

- H2O [cytosol] -> H2O [extracellular space]. H2Ot5, no gene assigned.
- L-Glutamate [extracellular space] + H+ [extracellular space] <-> L-Glutamate [cytosol] + H+ [cytosol]. GLUt2, encoded by LBLM1_RS00280.
Subsystem: Transport, Vacuolar

- H2O + Inositol 1-phosphate -> Phosphate + L-Inositol in the cytosol. 1D-myo-Inositol 1-phosphate phosphohydrolase (EC 3.1.3.25), encoded by LBLM1_RS07765.
- H2O + Inositol 4-phosphate -> Phosphate + L-Inositol in the cytosol. 1D-myo-Inositol 4-phosphate phosphohydrolase (EC 3.1.3.25), encoded by LBLM1_RS07765.
Subsystem: Inositol phosphate metabolism

- S-Dihydroorotate + Menaquinone 8 -> Orotate + Menaquinol 8 in the cytosol. dihydroorotic acid (menaquinone-8) (EC 1.3.3.1), encoded by LBLM1_RS10620.
Subsystem: Purine and Pyrimidine Biosynthesis

- NAD + Glycerate <-> NADH + H+ + Tartronate semialdehyde in the cytosol. (R)-Glycerate:NAD+ oxidoreductase (EC 1.1.1.60), encoded by LBLM1_RS07145.
- NADP + Glycerate <-> NADPH + H+ + Tartronate semialdehyde in the cytosol. (R)-Glycerate:NADP+ oxidoreductase (EC 1.1.1.60), encoded by LBLM1_RS07145.
Subsystem: Glyoxylate and dicarboxylate metabolism

- Glycerol [cytosol] <-> Glycerol [extracellular space]. glycerol transport in/out via diffusion reversible, encoded by LBLM1_RS08755.
Subsystem: glycerol degradation I

- Isopentenyldiphosphate + all-trans-Hexaprenyl diphosphate -> PPi + H+ + all-trans-Heptaprenyl diphosphate in the cytosol. trans-hexaprenyltranstransferase (EC 2.5.1.-, 2.5.1.30), encoded by LBLM1_RS04125.
Subsystem: Teichoic acid biosynthesis

- Glycerol-3-phosphate + strcoa -> CoA + 1-octadecanoyl-sn-glycerol 3-phosphate in the cytosol. acyl-CoA:sn-glycerol-3-phosphate 1-O-acyltransferase (EC 2.3.1.15), encoded by LBLM1_RS03665 and LBLM1_RS04540.
Subsystem: superpathway of phospholipid biosynthesis I (bacteria)

- ATP + NH3 + Undecaprenyl-diphospho-N-acetylmuramoyl-(N-acetylglucosamine)-L-alanyl-D-glutamyl-L-lysyl-D-alanyl-D-alanine -> ADP + Phosphate + H+ + Undecaprenyl-diphospho-N-acetylmuramoyl-(N-acetylglucosamine)-L-alanyl-D-glutaminyl-L-lysyl-D-alanyl-D-alanine in the cytosol. Undecaprenyl-diphospho-N-acetylmuramoyl-(N-acetylglucosamine)- (EC 6.3.1.2), encoded by LBLM1_RS03230.
Subsystem: Peptidoglycan Metabolism

- H2O + Benzamide -> NH3 + Benzoate in the cytosol. Acylamide aminohydrolase (EC 3.5.1.4), encoded by LBLM1_RS06285.
Subsystem: Aminobenzoate degradation

- H2O + Acetyl-CoA + Acetoacetyl-CoA -> CoA + H+ + HMG-CoA in the cytosol. acetyl-CoA:acetoacetyl-CoA C-acetyltransferase (thioester-hydrolysing, carboxymethyl-forming) (EC 2.3.3.10, 4.1.3.5), encoded by LBLM1_RS07275.
Subsystem: Synthesis and degradation of ketone bodies

- D-Glucose [extracellular space] + H+ [extracellular space] <-> D-Glucose [cytosol] + H+ [cytosol]. D-glucose transport in via proton symport, encoded by LBLM1_RS00565.
Subsystem: 1,3-propanediol biosynthesis (engineered)

- NAD + BDOH <-> NADH + H+ + ACTN in the cytosol. (R,R)-Butane-2,3-diol:NAD+ oxidoreductase (EC 1.1.1.4), encoded by LBLM1_RS01975.
- NAD + ACTN <-> NADH + H+ + DTYL in the cytosol. Acetoin:NAD+ oxidoreductase (EC 1.1.1.-, 1.1.1.304, 1.1.1.5), encoded by LBLM1_RS01975.
Subsystem: Butanoate metabolism

- ATP + Lipoate <-> PPi + Lipoyl-AMP in the cytosol. ATP:lipoate adenylyltransferase (EC 2.7.7.63), encoded by LBLM1_RS05105.
Subsystem: Lipoic acid metabolism

- H2O + GTP -> Formate + H+ + 7,8-Dihydroneopterin 3'-triphosphate in the cytosol. GTP 7,8-8,9-dihydrolase (EC 3.5.4.16), encoded by LBLM1_RS02585.
- 1-4-Dihydroxy-2-naphthoate + Farnesylfarnesylgeraniol -> CO2 + PPi + 2-Demethylmenaquinol 8 in the cytosol. 1,4-dihydroxy-2-naphthoate octaprenyltransferase (EC 2.5.1.74), no gene assigned.
Subsystem: superpathway of chorismate metabolism

- 2-Oxo-6-aminocaproate -> H2O + H+ + delta1-Piperideine-2-carboxylate in the cytosol. 6-Amino-2-oxohexanoate cyclation, no gene assigned.
Subsystem: Lysine degradation

- Fumarate + Menaquinol 8 <-> Succinate + Menaquinone 8 in the cytosol. fumarate reductase (EC 1.3.99.1), encoded by LBLM1_RS01160 and LBLM1_RS04220.
- Fumarate + 2-Demethylmenaquinol 8 <-> Succinate + 2-Demethylmenaquinone 8 in the cytosol. fumarate reductase (EC 1.3.99.1), encoded by LBLM1_RS01160 and LBLM1_RS04220.
Subsystem: Citric Acid Cycle

- Isopentenyldiphosphate + Farnesyldiphosphate -> PPi + H+ + trans,trans,cis-Geranylgeranyl diphosphate in the cytosol. Farnesyl diphosphate:Isopentenyl diphosphate farnesyl cistransferase (EC 2.5.1.-), encoded by LBLM1_RS07210.
Subsystem: rubber biosynthesis

- NAD + 6-Phospho-D-gluconate <-> NADH + CO2 + D-Ribulose5-phosphate in the cytosol. rxn11040 (EC 1.1.1.343, 1.1.1.44), encoded by LBLM1_RS00305.
Subsystem: heterolactic fermentation

- ADP [cytosol] + Phosphate [cytosol] + 4 H+ [extracellular space] <-> H2O [cytosol] + ATP [cytosol] + 3 H+ [cytosol]. F(1)-ATPase (EC 3.6.3.14, 7.1.2.2), encoded by LBLM1_RS08585 and LBLM1_RS08590 and LBLM1_RS08600 and LBLM1_RS08595 and LBLM1_RS08580.
Subsystem: ATP biosynthesis

- Phosphate + D-fructose-6-phosphate -> H2O + Acetylphosphate + D-Erythrose4-phosphate in the cytosol. D-fructose-6-phosphate D-erythrose-4-phosphate-lyase (adding phosphate; acetyl-phosphate-forming) (EC 4.1.2.22), encoded by LBLM1_RS00385.
- D-fructose-6-phosphate + Glyceraldehyde3-phosphate <-> D-Xylulose5-phosphate + D-Erythrose4-phosphate in the cytosol. D-Fructose 6-phosphate:D-glyceraldehyde-3-phosphate glycolaldehyde transferase (EC 2.2.1.1), encoded by LBLM1_RS08460.
Subsystem: Carbon fixation in photosynthetic organisms

- L-Alanine <-> D-Alanine in the cytosol. alanine racemase (EC 5.1.1.1), encoded by LBLM1_RS09895.
- ATP + 2 D-Alanine -> ADP + Phosphate + H+ + Ala-Ala in the cytosol. D-AlanineD-Alanine ligase (ADP-forming) (EC 6.3.2.4), no gene assigned.
Subsystem: D-Alanine metabolism

- NAD + Sorbitol <-> NADH + H+ + D-Fructose in the cytosol. D-Glucitol:NAD+ 2-oxidoreductase (EC 1.1.1.124, 1.1.1.138, 1.1.1.14), encoded by LBLM1_RS00090.
Subsystem: Fructose and mannose metabolism

- D-Lactate + Ubiquinone-8 -> Pyruvate + Ubiquinol-8 in the cytosol. D-lactate dehydrogenase (EC 1.1.-.-, 1.1.2.4, 1.1.5.-), encoded by LBLM1_RS07240 and LBLM1_RS04945 and LBLM1_RS07235.
Subsystem: superpathway of methylglyoxal degradation

- L-Lysine [extracellular space] + H+ [extracellular space] <-> L-Lysine [cytosol] + H+ [cytosol]. L-lysine reversible transport via proton symport, encoded by LBLM1_RS01365 and LBLM1_RS01370.
- Ca2+ [extracellular space] + H+ [cytosol] -> Ca2+ [cytosol] + H+ [extracellular space]. calcium transport in/out via proton antiporter (EC 2.A.19.-.-), no gene assigned.
Subsystem: Transport, extracellular

- NADH + H+ + Ubiquinone-8 -> NAD + Ubiquinol-8 in the cytosol. dihydronicotinamide adenine dinucleotide-coenzyme Q reductase (EC 1.6.5.2, 1.6.5.3, 1.6.5.9), encoded by LBLM1_RS04135.
- Succinate + Ubiquinone-8 <-> Fumarate + Ubiquinol-8 in the cytosol. fumarate reductase complex (i.e. FRD, involved in anaerobic respiration, repressed in aerobic respiration) (EC 1.3.5.1, 1.3.99.1), encoded by LBLM1_RS01160 and LBLM1_RS04220.
Subsystem: aerobic respiration I (cytochrome c)

- Isopentenyldiphosphate + Geranylgeranyl diphosphate -> PPi + H+ + pendp in the cytosol. geranylgeranyl-diphosphate:isopentenyl-diphosphate transtransferase (EC 2.5.1.81), encoded by LBLM1_RS04125.
Subsystem: ophiobolin F biosynthesis

- Isopentenyldiphosphate + pendp -> PPi + H+ + all-trans-Hexaprenyl diphosphate in the cytosol. PPTT (EC 2.5.1.-, 2.5.1.33), encoded by LBLM1_RS04125.
Subsystem: Quinone Biosynthesis

- Homocysteine + S-Methyl-L-methionine <-> 2 L-Methionine + H+ in the cytosol. S-methylmethionine homocysteine transmethylase (EC 2.1.1.10), encoded by LBLM1_RS04175.
Subsystem: L-methionine salvage from L-homocysteine

- Succinate + H+ + Cystathionine <-> L-Cysteine + O-Succinyl-L-homoserine in the cytosol. O-Succinyl-L-homoserine succinate-lyase (adding cysteine) (EC 2.5.1.48), encoded by LBLM1_RS02440.
Subsystem: Methionine and cysteine metabolism

- NAD + 3-Hydroxyisobutyrate <-> NADH + H+ + 3-Oxo-2-methylpropanoate in the cytosol. 3-Hydroxy-2-methylpropanoate:NAD+ oxidoreductase (EC 1.1.1.31), encoded by LBLM1_RS06260.
- NADH + H+ + Dimethylacryloyl-CoA -> NAD + Isovaleryl-CoA in the cytosol. acyl-CoA dehydrogenase (isovaleryl-CoA) (EC 1.3.99.10), no gene assigned.
Subsystem: Valine, leucine, and isoleucine metabolism

- Fumarate + FADH2 -> FAD + Succinate + H+ in the cytosol. Succinate:(acceptor) oxidoreductase (EC 1.3.99.1), encoded by LBLM1_RS01160 and LBLM1_RS04220.
Subsystem: Carbon fixation pathways in prokaryotes

- UDP-glucose + glucosyl-galactosyl-glucosyl-inner core oligosaccharide lipid A <-> UDP + glucosyl-glucosyl-galactosyl-glucosyl-inner core oligosaccharide lipid A in the cytosol. glucosyltransferase III (LPS core synthesis), encoded by LBLM1_RS04450.
Subsystem: Lipopolysaccharide Biosynthesis / Recycling

- H+ [extracellular space] + K+ [cytosol] <-> H+ [cytosol] + K+ [extracellular space]. potassium transport out via proton antiport (EC 2.A.37.-.-), encoded by LBLM1_RS01390 or LBLM1_RS01395.
Subsystem: Channel-type facilitator

- H2O + Acrylamide -> NH3 + Acrylate in the cytosol. AMID5 (EC 3.5.1.4), encoded by LBLM1_RS06285.
Subsystem: Styrene degradation

- AMP + Triphosphate <-> ADP + PPi in the cytosol. adenylate kinase (Inorganic triphosphate), encoded by LBLM1_RS01620.
Subsystem: Nucleotide Metabolism

- D-arabino-6-Phospho-hex-3-ulose <-> D-fructose-6-phosphate in the cytosol. D-arabino-hex-3-ulose-6-phosphate isomerase (EC 5.3.1.27), encoded by LBLM1_RS00430.
Subsystem: Methane metabolism

- S-Dihydroorotate + Ubiquinone-8 -> Orotate + Ubiquinol-8 in the cytosol. (S)-dihydroorotate:quinone oxidoreductase (EC 1.3.3.1, 1.3.5.2), encoded by LBLM1_RS10620.
Subsystem: superpathway of histidine, purine, and pyrimidine biosynthesis

- K+ [extracellular space] <-> K+ [cytosol]. Potassium uptake (EC 1.A.1.-.-), encoded by LBLM1_RS08240.
Subsystem: Transport, Outer Membrane Porin

- H2O + Indole-3-acetamide -> NH3 + Indoleacetate in the cytosol. Indole-3-acetamide amidohydrolase (EC 3.5.1.4), encoded by LBLM1_RS06285.
Subsystem: Tryptophan metabolism

- NADP + D-glucose-6-phosphate <-> NADPH + H+ + 6-phospho-D-glucono-1-5-lactone in the cytosol. D-glucose-6-phosphate:NADP+ 1-oxidoreductase (EC 1.1.1.363, 1.1.1.49), encoded by LBLM1_RS00310.
Subsystem: pentose phosphate pathway (oxidative branch) I

- Phosphoenolpyruvate [cytosol] + CELB [extracellular space] <-> Pyruvate [cytosol] + cellobiose 6-phoshate [cytosol]. cellobiose transport via PEP:Pyr PTS, encoded by LBLM1_RS07410.
Subsystem: Transport, periplasmatic

- L-Aspartate + H+ -> CO2 + beta-Alanine in the cytosol. L-aspartate 1-carboxy-lyase (beta-alanine-forming) (EC 4.1.1.11, 4.1.1.15), no gene assigned.
- ATP + beta-Alanine + Pantoate -> PPi + AMP + 2 H+ + PAN in the cytosol. (R)-Pantoate:beta-alanine ligase (AMP-forming) (EC 6.3.2.1), no gene assigned.
Subsystem: beta-Alanine metabolism

- H2O + NAD + Formaldehyde + XAN -> NADH + O2 + H+ + 3-Methylxanthine in the cytosol. rxn07757 (EC 1.13.12.-), no gene assigned.
- H2O + NAD + Formaldehyde + 3-Methylxanthine -> NADH + O2 + H+ + Theophylline in the cytosol. rxn07763 (EC 1.13.12.-), no gene assigned.
Subsystem: Caffeine metabolism

- NADPH + H+ + 2-Aceto-2-hydroxybutanoate -> NADP + 2,3-Dihydroxy-3-methylvalerate in the cytosol. ketol-acid reductoisomerase (2-Acetolactate) (EC 1.1.1.86), no gene assigned.
Subsystem: superpathway of branched chain amino acid biosynthesis

- H2O2 + Formaldehyde + H+ + H2S -> H2O + O2 + MTTL in the cytosol. Methanethiol:oxygen oxidoreductase (EC 1.8.3.4), no gene assigned.
Subsystem: Sulfur metabolism

- Pyruvate + L-Aspartate4-semialdehyde -> 2 H2O + H+ + Dihydrodipicolinate in the cytosol. L-Aspartate-4-semialdehyde hydro-lyase (adding pyruvate and cyclizing) (EC 4.2.1.52), no gene assigned.
Subsystem: L-lysine biosynthesis I

- UDP-N-acetylglucosamine + Undecaprenylphosphate -> UMP + Undecaprenyl diphospho N-acetyl-glucosamine in the cytosol. UDP-N-acetyl-D-glucosamine:undecaprenyl-phosphate N-acetyl-D-glucosamine phosphotransferase (EC 2.7.8.33), no gene assigned.
Subsystem: enterobacterial common antigen biosynthesis

- Pyruvate + Glycolaldehyde -> 2-Dehydro-3-deoxy-L-pentonate in the cytosol. 2-dehydro-3-deoxy-L-pentonate glycolaldehyde-lyase (pyruvate-forming) (EC 4.1.2.18, 4.1.2.28), no gene assigned.
- 2-Dehydro-3-deoxy-L-pentonate -> H2O + 2,5-Dioxopentanoate in the cytosol. 2-Dehydro-3-deoxy-L-arabinonate hydro-lyase (EC 4.2.1.141, 4.2.1.43), no gene assigned.
Subsystem: Ascorbate and aldarate metabolism

- 2 H2O + NADP + Octadecenoyl-CoA -> NADPH + O2 + 2 H+ + strcoa in the cytosol. stearoyl-CoA desaturase (n-C18:0CoA -> n-C18:1CoA), no gene assigned.
Subsystem: Fatty Acid Metabolism

- UDP-N-acetyl-D-mannosamine + Undecaprenyl diphospho N-acetyl-glucosamine -> UDP + N-Acetyl-beta-D-mannosaminyl-1,4-N-acetyl-D- glucosaminyldiphosphoundecaprenol in the cytosol. UDP-N-acetyl-D-mannosamine:N-acetyl-beta-D-glucosaminyldiphosphoundecaprenol beta-1,4-N-acetylmannosaminyltransferase (EC 2.4.1.187), no gene assigned.
Subsystem: poly(ribitol phosphate) wall teichoic acid biosynthesis I (B. subtilis)

- 2 H2O + 0.5 O2 + NH3 + Pyridoxal -> 2 H2O2 + PM in the cytosol. pyridoxal oxidase, no gene assigned.
Subsystem: Pyridoxine Metabolism

- 2,3-Dihydroxy-3-methylvalerate -> H2O + 3MOP in the cytosol. (R)-2,3-Dihydroxy-3-methylpentanoate hydro-lyase (EC 4.2.1.9), no gene assigned.
Subsystem: Valine, leucine and isoleucine biosynthesis

- NADH + CO2 + Isovaleryl-CoA -> NAD + CoA + 4MOP in the cytosol. 4-methyl-2-oxopentanoate:NAD+ oxidoreductase (CoA-mehtylpropanoylating) (EC 1.2.1.25), no gene assigned.
Subsystem: L-leucine degradation I

- H2O + Octadecenoyl-CoA -> CoA + 2 H+ + octadecenoate in the cytosol. fatty-acid-CoA thioesterase (octadecenoate), no gene assigned.
Subsystem: Cell Envelope Biosynthesis